One subsystem of Path2Models BMID000000141238, a genome-scale metabolic model of Bacillus cereus subsp. cytotoxis (strain NVH 391-98): 2 reactions and 3 genes.
The model assigns no subsystems; reactions are grouped by the KEGG pathway of their KEGG reaction, so a group may be only a fragment of its pathway. Arrows are two-way because the pipeline did not curate directions.

1. Homogentisate:oxygen 1,2-oxidoreductase (decyclizing), EC 1.13.11.5
   H(+) + 4-maleylacetoacetate ⇌ homogentisate + dioxygen  (intracellular)
   Genes: BCER98_RS01325 [Bcer98_0230] or MetaCyc_GH2A_271_MONOMER

2. 4-fumarylacetoacetate fumarylhydrolase, EC 3.7.1.2
   H2O + 4-fumarylacetoacetate(2-) ⇌ H(+) + acetoacetate + fumarate(2-)  (intracellular)
   Genes: MetaCyc_GH2A_270_MONOMER

Genes: BCER98_RS01325, MetaCyc_GH2A_271_MONOMER, MetaCyc_GH2A_270_MONOMER

Subsystem: Styrene degradation